A KEGG organism pathway
Organism: Tinamus guttatus (white-throated tinamou) (Eukaryotes > Animals > Birds > Palaeognathae)
Derived from the reference map by orthology, which does not show that the pathway is active here.
Only part of this genome's gene assignments is listed here. (part 7 of 12)

Further reactions:
  Hexadecanoyl-[acp] <=> Hexadecanoic acid. Hexadecanoyl-[acp] + H2O <=> Acyl-carrier protein + Hexadecanoic acid (R01706, EC 2.3.1.85). Catalysed by fatty acid synthase, animal type: FASN.
  Hexadecanoic acid <=> Palmitoyl-CoA. Palmitoyl-CoA + H2O <=> CoA + Hexadecanoic acid (R01274, EC 3.1.2.2, 3.1.2.22). Catalysed by acyl-coenzyme A thioesterase 1/2/4: 104576314, 104578702, 104578703, 104578704; palmitoyl-protein thioesterase: PPT2 (104565010), PPT1 (104578782); acyl-coenzyme A thioesterase 7: ACOT7 (104570538).
  Links Retinyl palmitate and Hexadecanoic acid + Retinol. Retinyl palmitate + H2O <=> Retinol + Hexadecanoic acid (R02368, EC 3.1.1.-). Catalysed by patatin-like phospholipase domain-containing protein 4: PNPLA4 (104580422).
  Retinol <=> Retinal. Retinol + NAD+ <=> Retinal + NADH + H+ (R02124, EC 1.1.1.1, 1.1.1.105). Catalysed by S-(hydroxymethyl)glutathione dehydrogenase / alcohol dehydrogenase: ADH5 (104572366), 104579628; retinol dehydrogenase / 3alpha-hydroxysteroid dehydrogenase: DHRS9; retinol dehydrogenase 16: HSD17B6 (104569455); all-trans-retinol dehydrogenase (NAD+): SDR16C5 (104574328); dehydrogenase/reductase SDR family member 7C: DHRS7C (104565746).
  Retinal <=> beta-Carotene. beta-Carotene + Oxygen <=> 2 Retinal (R00032, EC 1.13.11.63). Catalysed by beta-carotene 15,15'-dioxygenase: BCO1 (104568725).
  Retinal <=> Retinoate. Retinal + NAD+ + H2O <=> Retinoate + NADH + H+ (R02123, EC 1.2.1.36). Catalysed by retinal dehydrogenase: ALDH1A2 (104567495), ALDH1A3 (104568849), ALDH1A1 (104572980).
  Retinoate <=> all-trans-4-Hydroxyretinoic acid. Retinoate + [Reduced NADPH---hemoprotein reductase] + Oxygen <=> all-trans-4-Hydroxyretinoic acid + [Oxidized NADPH---hemoprotein reductase] + H2O (R08392, EC 1.14.14.1, 1.14.14.-). Catalysed by cytochrome P450 family 2 subfamily C: 104566795; cytochrome P450 family 3 subfamily A: 104576357, 104580447; cytochrome P450 family 26 subfamily A: CYP26A1 (104564733); cytochrome P450 family 26 subfamily B: 104577876.
  Retinal <=> Retinoate. Retinal + Oxygen + H2O <=> Retinoate + Hydrogen peroxide (R02125, EC 1.2.3.1). Catalysed by aldehyde oxidase: 104565871, AOX1 (104570847).
  Links Retinyl ester and 11-cis-Retinol. Retinyl ester + H2O <=> 11-cis-Retinol + Fatty acid (R08388, EC 3.1.1.64). Catalysed by retinoid isomerohydrolase / lutein isomerase: RPE65 (104567512).
  Retinol <=> Retinal. Retinol + NADP+ <=> Retinal + NADPH + H+ (R08379, EC 1.1.1.300, 1.1.1.-). Catalysed by short-chain dehydrogenase/reductase 3: DHRS3 (104570931); retinol dehydrogenase 10: RDH10 (104573422); retinol dehydrogenase 12: 104575520.
  CoA <=> Acyl-carrier protein. CoA + Apo-[acyl-carrier protein] <=> Adenosine 3',5'-bisphosphate + Acyl-carrier protein (R01625, EC 2.7.8.-). Catalysed by 4'-phosphopantetheinyl transferase: AASDHPPT (104574936).
  Pantetheine 4'-phosphate <=> Dephospho-CoA. Dephospho-CoA + H2O <=> Pantetheine 4'-phosphate + AMP (R03036, EC 3.6.1.9). Catalysed by ectonucleotide pyrophosphatase/phosphodiesterase family member 1/3: ENPP3 (104577646), ENPP1 (104577657).
  Acetyl-CoA <=> Malonyl-CoA. Malonyl-CoA <=> Acetyl-CoA + CO2 (R00233, EC 4.1.1.9). Catalysed by malonyl-CoA decarboxylase: MLYCD (104573644).
  Malonyl-CoA <=> Very-long-chain 3-oxoacyl-CoA. Very-long-chain acyl-CoA + Malonyl-CoA <=> Very-long-chain 3-oxoacyl-CoA + CO2 + CoA (R10825, EC 2.3.1.199). Catalysed by elongation of very long chain fatty acids protein 6: ELOVL3, ELOVL6; elongation of very long chain fatty acids protein 2: ELOVL2 (104567573); elongation of very long chain fatty acids protein 5: ELOVL5 (104568055); elongation of very long chain fatty acids protein 1: ELOVL1 (104568768); elongation of very long chain fatty acids protein 4: ELOVL4 (104576296); elongation of very long chain fatty acids protein 7: ELOVL7 (104577360).
  Acetoacetyl-CoA <=> Acetoacetate. Succinyl-CoA + Acetoacetate <=> Succinate + Acetoacetyl-CoA (R00410, EC 2.8.3.5). Catalysed by 3-oxoacid CoA-transferase: OXCT1 (104575164).
  Acetoacetyl-CoA <=> Acetoacetate. ATP + Acetoacetate + CoA <=> AMP + Diphosphate + Acetoacetyl-CoA (R01357, EC 6.2.1.16). Catalysed by acetoacetyl-CoA synthetase: AACS (104577822).
  Cholesterol <=> Cholesterol sulfate. Cholesterol + Sulfate <=> Cholesterol sulfate + H2O (R08941, EC 3.1.6.2). Catalysed by steryl-sulfatase: STS (104567037).
  Cholesterol <=> Cholesterol sulfate. Cholesterol + 3'-Phosphoadenylyl sulfate <=> Cholesterol sulfate + Adenosine 3',5'-bisphosphate (R08977, EC 2.8.2.2). Catalysed by alcohol sulfotransferase: 104569199.
  Cholesterol <=> 7-Dehydrocholesterol. Cholesterol + Oxygen + NADH + H+ <=> 7-Dehydrocholesterol + NAD+ + 2 H2O (R11007, EC 1.14.19.21). Catalysed by cholesterol 7-desaturase: 104573347.
  Cholesterol <=> 7-Dehydrocholesterol. Cholesterol + Oxygen + NADPH + H+ <=> 7-Dehydrocholesterol + NADP+ + 2 H2O (R11008, EC 1.14.19.21). Catalysed by cholesterol 7-desaturase: 104573347.
  3alpha,7alpha-Dihydroxy-5beta-cholestane <=> 3alpha,7alpha,12alpha-Trihydroxy-5beta-cholestane. 3alpha,7alpha-Dihydroxy-5beta-cholestane + [Reduced NADPH---hemoprotein reductase] + Oxygen <=> 3alpha,7alpha,12alpha-Trihydroxy-5beta-cholestane + [Oxidized NADPH---hemoprotein reductase] + H2O (R07204, EC 1.14.14.139). Catalysed by sterol 12-alpha-hydroxylase: CYP8B1.
  Episterol <=> 5,7,24(28)-Ergostatrienol. Episterol + 2 Ferrocytochrome b5 + Oxygen + 2 H+ <=> 5,7,24(28)-Ergostatrienol + 2 Ferricytochrome b5 + 2 H2O (R07505). Catalysed by Delta7-sterol 5-desaturase: SC5D.
  24-Methylenecholesterol <=> 24-epi-Campesterol. 24-Methylenecholesterol + NADPH + H+ <=> 24-epi-Campesterol + NADP+ (R11096, EC 1.3.1.-). Catalysed by Delta24-sterol reductase: DHCR24.
  Carnosine <=> beta-Alanyl-N(pi)-methyl-L-histidine. S-Adenosyl-L-methionine + Carnosine <=> S-Adenosyl-L-homocysteine + beta-Alanyl-N(pi)-methyl-L-histidine (R02144, EC 2.1.1.22). Catalysed by carnosine N-methyltransferase: CARNMT1 (104579183); carnosine N-methyltransferase: 104578478.
  beta-Alanine <=> Carnosine. Carnosine + H2O <=> beta-Alanine + L-Histidine (R01166, EC 3.4.13.18, 3.4.13.20). Catalysed by beta-Ala-His dipeptidase: CNDP1 (104576207); cytosolic nonspecific dipeptidase: CNDP2 (104578055).
  beta-Alanine + N(pi)-Methyl-L-histidine <=> beta-Alanyl-N(pi)-methyl-L-histidine. beta-Alanyl-N(pi)-methyl-L-histidine + H2O <=> beta-Alanine + N(pi)-Methyl-L-histidine (R03288, EC 3.4.13.20). Catalysed by beta-Ala-His dipeptidase: CNDP1.
  3-Oxopropanoate <=> beta-Alanine. beta-Alanine + 2-Oxoglutarate <=> 3-Oxopropanoate + L-Glutamate (R00908, EC 2.6.1.19). Catalysed by 4-aminobutyrate aminotransferase / (S)-3-amino-2-methylpropionate transaminase: ABAT.
  Propanoyl-CoA <=> (S)-Methylmalonyl-CoA. (S)-Methylmalonyl-CoA <=> Propanoyl-CoA + CO2 (R00923, EC 4.1.1.-). Catalysed by ethylmalonyl-CoA/methylmalonyl-CoA decarboxylase: ECHDC1 (104566652).
  Methylmalonate <=> (R)-Methylmalonyl-CoA. Methylmalonate + CoA + ATP <=> (R)-Methylmalonyl-CoA + AMP + Diphosphate (R03383, EC 6.2.1.-). Catalysed by malonyl-CoA/methylmalonyl-CoA synthetase: ACSF3 (104580329).
  Propanoyl-CoA <=> 2-Methylacetoacetyl-CoA. Propanoyl-CoA + Acetyl-CoA <=> CoA + 2-Methylacetoacetyl-CoA (R00927, EC 2.3.1.16). Catalysed by acetyl-CoA acyltransferase 2: ACAA2, 104577213; acetyl-CoA acyltransferase: HADHB; acetyl-CoA acyltransferase 1: ACAA1.
  Propanoyl-CoA <=> Enzyme N6-(S-propyldihydrolipoyl)lysine. Propanoyl-CoA + Enzyme N6-(dihydrolipoyl)lysine <=> CoA + Enzyme N6-(S-propyldihydrolipoyl)lysine (R10998, EC 2.3.1.168). Catalysed by 2-oxoisovalerate dehydrogenase E2 component (dihydrolipoyl transacylase): DBT.
  2,5-Dichloro-4-oxohex-2-enedioate <=> 2,5-Dichloro-carboxymethylenebut-2-en-4-olide. 2,5-Dichloro-carboxymethylenebut-2-en-4-olide + H2O <=> 2,5-Dichloro-4-oxohex-2-enedioate (R06835, EC 3.1.1.45). Catalysed by carboxymethylenebutenolidase: 104564922, 104564923.
  L-Glutamate <=> L-Glutamine. L-Glutamine + H2O <=> L-Glutamate + Ammonia (R00256, EC 3.5.1.2). Catalysed by glutaminase: GLS (104565545).
  2-Oxoglutaramate <=> 2-Oxoglutarate. 2-Oxoglutaramate + H2O <=> 2-Oxoglutarate + Ammonia (R00269, EC 3.5.1.3). Catalysed by omega-amidase: NIT2 (104567030).
  L-Glutamate <=> (S)-1-Pyrroline-5-carboxylate. (S)-1-Pyrroline-5-carboxylate + NAD+ + 2 H2O <=> L-Glutamate + NADH + H+ (R00707, EC 1.2.1.88). Catalysed by 1-pyrroline-5-carboxylate dehydrogenase: ALDH4A1.
  2-Oxoglutarate <=> L-Glutamate. L-Glutamate + NAD+ + H2O <=> 2-Oxoglutarate + Ammonia + NADH + H+ (R00243, EC 1.4.1.3). Catalysed by glutamate dehydrogenase (NAD(P)+): GLUD1.
  Glycine + 2-Oxoglutarate <=> Glyoxylate + L-Glutamate. Glycine + H2O + Oxygen <=> Glyoxylate + Ammonia + Hydrogen peroxide (R00366, EC 1.4.3.3). Catalysed by D-amino-acid oxidase: DAO (104569221).
  Glyoxylate <=> Glycolate. Glycolate + NADP+ <=> Glyoxylate + NADPH + H+ (R00465, EC 1.1.1.79). Catalysed by glyoxylate/hydroxypyruvate reductase: GRHPR.
  (4R)-4-Hydroxy-2-oxoglutarate <=> L-erythro-4-Hydroxyglutamate. L-erythro-4-Hydroxyglutamate + 2-Oxoglutarate <=> (4R)-4-Hydroxy-2-oxoglutarate + L-Glutamate (R05052, EC 2.6.1.1). Catalysed by aspartate aminotransferase, cytoplasmic: GOT1; aspartate aminotransferase, mitochondrial: GOT2.
  L-erythro-4-Hydroxyglutamate <=> L-1-Pyrroline-3-hydroxy-5-carboxylate. L-1-Pyrroline-3-hydroxy-5-carboxylate + NAD+ + 2 H2O <=> L-erythro-4-Hydroxyglutamate + NADH + H+ (R04444, EC 1.2.1.88). Catalysed by 1-pyrroline-5-carboxylate dehydrogenase: ALDH4A1.
  L-erythro-4-Hydroxyglutamate <=> L-1-Pyrroline-3-hydroxy-5-carboxylate. L-1-Pyrroline-3-hydroxy-5-carboxylate + NADP+ + 2 H2O <=> L-erythro-4-Hydroxyglutamate + NADPH + H+ (R04445, EC 1.2.1.88). Catalysed by 1-pyrroline-5-carboxylate dehydrogenase: ALDH4A1.
  L-erythro-4-Hydroxyglutamate <=> L-4-Hydroxyglutamate semialdehyde. L-erythro-4-Hydroxyglutamate + NADH + H+ <=> L-4-Hydroxyglutamate semialdehyde + NAD+ + H2O (R05051, EC 1.2.1.88). Catalysed by 1-pyrroline-5-carboxylate dehydrogenase: ALDH4A1.
  L-Serine + Glyoxylate <=> Glycine + Hydroxypyruvate. L-Serine + Pyruvate <=> Hydroxypyruvate + L-Alanine (R00585, EC 2.6.1.51). Catalysed by alanine-glyoxylate transaminase / serine-glyoxylate transaminase / serine-pyruvate transaminase: AGXT.
  Pyridoxine <=> Pyridoxine phosphate. ATP + Pyridoxine <=> ADP + Pyridoxine phosphate (R01909, EC 2.7.1.35). Catalysed by pyridoxine kinase: PDXK (104571633).
  Pyridoxine <=> Pyridoxine phosphate. Pyridoxine + Orthophosphate <=> Pyridoxine phosphate + H2O (R01911, EC 3.1.3.74). Catalysed by pyridoxal phosphatase: PDXP (104576756); pyridoxal phosphate phosphatase PHOSPHO2: PHOSPHO2 (104570469).
  Hydroxypyruvate <=> 2-Hydroxy-3-oxopropanoate (R01394, EC 5.3.1.22). Catalysed by hydroxypyruvate isomerase: HYI (104568774).
  Glycine <=> L-2-Amino-3-oxobutanoic acid. Acetyl-CoA + Glycine <=> CoA + L-2-Amino-3-oxobutanoic acid (R00371, EC 2.3.1.29). Catalysed by glycine C-acetyltransferase: GCAT (104576760).
  L-Threonine <=> L-2-Amino-3-oxobutanoic acid. L-Threonine + NAD+ <=> L-2-Amino-3-oxobutanoic acid + NADH + H+ (R01465, EC 1.1.1.103). Catalysed by threonine 3-dehydrogenase: 104574630.
  L-Aspartate <=> N-Acetyl-L-aspartate. Acetyl-CoA + L-Aspartate <=> CoA + N-Acetyl-L-aspartate (R00487, EC 2.3.1.17). Catalysed by aspartate N-acetyltransferase: ASPNAT (104572909).
  L-Aspartate <=> N-Acetyl-L-aspartate. N-Acetyl-L-aspartate + H2O <=> Acetate + L-Aspartate (R00488, EC 3.5.1.15). Catalysed by aspartoacylase: ASPA (104577498).
  D-Aspartate <=> Oxaloacetate. D-Aspartate + H2O + Oxygen <=> Oxaloacetate + Ammonia + Hydrogen peroxide (R00359, EC 1.4.3.1). Catalysed by D-aspartate oxidase: DDO (104573159).
  Acetate <=> Acetyl-CoA. Acetyl-CoA + H2O <=> CoA + Acetate (R00227, EC 3.1.2.1). Catalysed by acetyl-CoA hydrolase: ACOT12 (104573352).
  Acetate <=> Acetyl adenylate. ATP + Acetate <=> Diphosphate + Acetyl adenylate (R00316, EC 6.2.1.1). Catalysed by acetyl-CoA synthetase: ACSS1, 104579812, ACSS2.
  Acetyl adenylate <=> Acetyl-CoA. Acetyl adenylate + CoA <=> AMP + Acetyl-CoA (R00236, EC 6.2.1.1). Catalysed by acetyl-CoA synthetase: ACSS1, 104579812, ACSS2.
  Acetaldehyde <=> Acetate. Acetaldehyde + NAD+ + H2O <=> Acetate + NADH + H+ (R00710, EC 1.2.1.3). Catalysed by aldehyde dehydrogenase (NAD+): ALDH2, 104571459, 104578558; aldehyde dehydrogenase family 9 member A1: ALDH9A1; aldehyde dehydrogenase family 7 member A1: ALDH7A1.
  Acetaldehyde <=> Acetate. Acetaldehyde + NADP+ + H2O <=> Acetate + NADPH + H+ (R00711, EC 1.2.1.5). Catalysed by aldehyde dehydrogenase (NAD(P)+): 104571934, 104571935, 104571939.
  Acetyl phosphate <=> Acetate. Acetyl phosphate + H2O <=> Acetate + Orthophosphate (R00317, EC 3.6.1.7). Catalysed by acylphosphatase: 104565068.
  Pyruvate <=> Acetyl-CoA. Pyruvate + CoA + NAD+ <=> Acetyl-CoA + CO2 + NADH + H+ (R00209, EC 1.2.1.104). Catalysed by pyruvate dehydrogenase E1 component subunit alpha: PDHA1 (104571580); pyruvate dehydrogenase E1 component subunit beta: PDHB (104580278); dihydrolipoyl dehydrogenase: DLD; pyruvate dehydrogenase E2 component (dihydrolipoyllysine-residue acetyltransferase): DLAT (104572285).
  Pyruvate <=> (S)-Lactate. (S)-Lactate + NAD+ <=> Pyruvate + NADH + H+ (R00703, EC 1.1.1.27). Catalysed by L-lactate dehydrogenase: LDHB (104570544), LDHA (104575388).
  Pyruvate <=> L-Cysteine. L-Cysteine + H2O <=> Hydrogen sulfide + Pyruvate + Ammonia (R00782, EC 4.4.1.1, 4.4.1.13). Catalysed by kynurenine---oxoglutarate transaminase / cysteine-S-conjugate beta-lyase / glutamine---phenylpyruvate transaminase: KYAT3, KYAT1; cystathionine gamma-lyase: CTH.
  L-Cystine <=> Thiocysteine. L-Cystine + H2O <=> Pyruvate + Ammonia + Thiocysteine (R02408, EC 4.4.1.1, 4.4.1.13). Catalysed by kynurenine---oxoglutarate transaminase / cysteine-S-conjugate beta-lyase / glutamine---phenylpyruvate transaminase: KYAT3, KYAT1; cystathionine gamma-lyase: CTH.
  L-Cysteate <=> 3-Sulfopyruvate. L-Cysteate + 2-Oxoglutarate <=> 3-Sulfopyruvate + L-Glutamate (R02433, EC 2.6.1.1). Catalysed by aspartate aminotransferase, cytoplasmic: GOT1; aspartate aminotransferase, mitochondrial: GOT2.
  Pyruvate <=> Mercaptopyruvate. Mercaptopyruvate + Thioredoxin <=> Hydrogen sulfide + Pyruvate + Thioredoxin disulfide (R03105, EC 2.8.1.2). Catalysed by thiosulfate/3-mercaptopyruvate sulfurtransferase: TST (104576726), MPST (104576727).
  Mercaptopyruvate <=> L-Cysteine. L-Cysteine + 2-Oxoglutarate <=> Mercaptopyruvate + L-Glutamate (R00895, EC 2.6.1.3). Catalysed by cysteine transaminase: CISD1 (104567948).
  3-Sulfinylpyruvate <=> 3-Sulfino-L-alanine. 3-Sulfino-L-alanine + 2-Oxoglutarate <=> 3-Sulfinylpyruvate + L-Glutamate (R02619, EC 2.6.1.1). Catalysed by aspartate aminotransferase, cytoplasmic: GOT1; aspartate aminotransferase, mitochondrial: GOT2.
  3-Sulfino-L-alanine <=> L-Cysteine. L-Cysteine + Oxygen <=> 3-Sulfino-L-alanine (R00893, EC 1.13.11.20). Catalysed by cysteine dioxygenase: CDO1 (104573705).
  L-Cysteine + [Enzyme]-cysteine <=> [Enzyme]-S-sulfanylcysteine. [Enzyme]-cysteine + L-Cysteine <=> [Enzyme]-S-sulfanylcysteine + L-Alanine (R07460, EC 2.8.1.7). Catalysed by cysteine desulfurase: NFS1 (104569713).
  3-Sulfino-L-alanine <=> Hypotaurine. 3-Sulfino-L-alanine <=> Hypotaurine + CO2 (R02466, EC 4.1.1.15, 4.1.1.29). Catalysed by glutamate decarboxylase: GAD2, GAD1; sulfinoalanine decarboxylase / aspartate 1-decarboxylase: GADL1, 104572376.
  Taurine <=> L-Cysteate. L-Cysteate <=> Taurine + CO2 (R01682, EC 4.1.1.15, 4.1.1.29). Catalysed by glutamate decarboxylase: GAD2, GAD1; sulfinoalanine decarboxylase / aspartate 1-decarboxylase: GADL1, 104572376.
  Hypotaurine <=> Taurine. Hypotaurine + NADPH + H+ + Oxygen <=> Taurine + NADP+ + H2O (R12959, EC 1.8.1.-). Catalysed by dimethylaniline monooxygenase (N-oxide forming) / hypotaurine monooxygenase: FMO1 (104569974), FMO4 (104569982), FMO3 (104569983), 104572736.
  Mercaptopyruvate <=> L-Cysteine. L-Cysteine + 2-Oxoglutarate <=> Mercaptopyruvate + Glutamate (R00896, EC 2.6.1.1). Catalysed by aspartate aminotransferase, cytoplasmic: GOT1; aspartate aminotransferase, mitochondrial: GOT2.
  Phosphoenolpyruvate <=> Pyruvate. Nucleoside triphosphate + Pyruvate <=> NDP + Phosphoenolpyruvate (R02320, EC 2.7.1.40). Catalysed by pyruvate kinase: PKM.
  Oxaloacetate <=> L-Aspartate. L-Aspartate + H2O + Oxygen <=> Oxaloacetate + Ammonia + Hydrogen peroxide (R00357, EC 1.4.3.2). Catalysed by L-amino-acid oxidase: IL4I1.
  2-Oxoglutarate <=> Succinyl-CoA. 2-Oxoglutarate + CoA + NAD+ <=> Succinyl-CoA + CO2 + NADH + H+ (R08549, EC 1.2.1.105). Catalysed by 2-oxoglutarate dehydrogenase E1 component: OGDHL, OGDH; dihydrolipoyl dehydrogenase: DLD; 2-oxoglutarate dehydrogenase E2 component (dihydrolipoamide succinyltransferase): DLST.
  D-Glutamate <=> D-Glutamine. D-Glutamine + H2O <=> D-Glutamate + Ammonia (R01579, EC 3.5.1.2). Catalysed by glutaminase: GLS.
  D-Glutamate <=> 5-Oxo-D-proline. D-Glutamate <=> 5-Oxo-D-proline + H2O (R01583, EC 4.2.1.48). Catalysed by D-glutamate cyclase: DGLUCY (104568817).
  trans,trans-Farnesyl diphosphate <=> Squalene. 2 trans,trans-Farnesyl diphosphate + NADPH + H+ <=> Squalene + 2 Diphosphate + NADP+ (R06223, EC 2.5.1.21). Catalysed by farnesyl-diphosphate farnesyltransferase: FDFT1.
  Lanosterol <=> 4,4-Dimethyl-5alpha-cholesta-8,14,24-trien-3beta-ol. Lanosterol + 6 Reduced ferredoxin + 6 H+ + 3 Oxygen <=> 4,4-Dimethyl-5alpha-cholesta-8,14,24-trien-3beta-ol + Formate + 6 Oxidized ferredoxin + 4 H2O (R12323, EC 1.14.15.36). Catalysed by sterol 14alpha-demethylase: CYP51A1.
  Desmosterol <=> Cholesterol. Cholesterol + NADP+ <=> Desmosterol + H+ + NADPH (R01457, EC 1.3.1.72). Catalysed by Delta24-sterol reductase: DHCR24.
  7-Dehydrodesmosterol <=> 7-Dehydrocholesterol. 7-Dehydrodesmosterol + NADPH + H+ <=> 7-Dehydrocholesterol + NADP+ (R07507, EC 1.3.1.72). Catalysed by Delta24-sterol reductase: DHCR24.
  Lathosterol <=> 5alpha-Cholesta-7,24-dien-3beta-ol. Lathosterol + NADP+ <=> 5alpha-Cholesta-7,24-dien-3beta-ol + NADPH + H+ (R05703, EC 1.3.1.72). Catalysed by Delta24-sterol reductase: DHCR24.
  2-Methylpropanoyl-CoA <=> 2-Methylprop-2-enoyl-CoA. 2-Methylpropanoyl-CoA + Acceptor <=> 2-Methylprop-2-enoyl-CoA + Reduced acceptor (R02661, EC 1.3.8.1, 1.3.8.5, 1.3.8.7, 1.3.99.-). Catalysed by butyryl-CoA dehydrogenase: ACADS; acyl-CoA dehydrogenase: ACADM; short-chain 2-methylacyl-CoA dehydrogenase: ACADSB; isobutyryl-CoA dehydrogenase: ACAD8 (104568846).
  2-Methylprop-2-enoyl-CoA <=> (S)-3-Hydroxyisobutyryl-CoA. 2-Methylprop-2-enoyl-CoA + H2O <=> (S)-3-Hydroxyisobutyryl-CoA (R04224, EC 4.2.1.17). Catalysed by enoyl-CoA hydratase: ECHS1; enoyl-CoA hydratase / 3-hydroxyacyl-CoA dehydrogenase / 3,2-trans-enoyl-CoA isomerase: EHHADH; enoyl-CoA hydratase / long-chain 3-hydroxyacyl-CoA dehydrogenase: HADHA.
  (S)-3-Hydroxyisobutyryl-CoA <=> (S)-3-Hydroxyisobutyrate. (S)-3-Hydroxyisobutyryl-CoA + H2O <=> CoA + (S)-3-Hydroxyisobutyrate (R05064, EC 3.1.2.4). Catalysed by 3-hydroxyisobutyryl-CoA hydrolase: HIBCH.
  (S)-3-Hydroxyisobutyrate <=> (S)-Methylmalonate semialdehyde. (S)-3-Hydroxyisobutyrate + NAD+ <=> (S)-Methylmalonate semialdehyde + NADH + H+ (R05066, EC 1.1.1.31). Catalysed by 3-hydroxyisobutyrate dehydrogenase: HIBADH (104570874).
  (S)-Methylmalonate semialdehyde <=> Propanoyl-CoA. (S)-Methylmalonate semialdehyde + CoA + NAD+ <=> Propanoyl-CoA + CO2 + NADH + H+ (R00935, EC 1.2.1.27). Catalysed by malonate-semialdehyde dehydrogenase (acetylating) / methylmalonate-semialdehyde dehydrogenase: ALDH6A1.
  (S)-Methylmalonate semialdehyde <=> Methylmalonate. (S)-Methylmalonate semialdehyde + NAD+ + H2O <=> Methylmalonate + NADH + H+ (R03869, EC 1.2.1.3). Catalysed by aldehyde dehydrogenase (NAD+): ALDH2, 104571459, 104578558; aldehyde dehydrogenase family 9 member A1: ALDH9A1; aldehyde dehydrogenase family 7 member A1: ALDH7A1.
  (S)-Methylmalonate semialdehyde <=> Methylmalonate. Methylmalonate + Hydrogen peroxide <=> (S)-Methylmalonate semialdehyde + Oxygen + H2O (R03871, EC 1.2.3.1). Catalysed by aldehyde oxidase: 104565871, AOX1.
  (S)-Methylmalonate semialdehyde <=> L-3-Aminoisobutanoate. L-3-Aminoisobutanoate + 2-Oxoglutarate <=> (S)-Methylmalonate semialdehyde + L-Glutamate (R04188, EC 2.6.1.22). Catalysed by 4-aminobutyrate aminotransferase / (S)-3-amino-2-methylpropionate transaminase: ABAT.
  2-Methylpropanoyl-CoA <=> [Dihydrolipoyllysine-residue (2-methylpropanoyl)transferase] S-(2-methylpropanoyl)dihydrolipoyllysine. 2-Methylpropanoyl-CoA + Enzyme N6-(dihydrolipoyl)lysine <=> CoA + [Dihydrolipoyllysine-residue (2-methylpropanoyl)transferase] S-(2-methylpropanoyl)dihydrolipoyllysine (R02662, EC 2.3.1.168). Catalysed by 2-oxoisovalerate dehydrogenase E2 component (dihydrolipoyl transacylase): DBT.
  (9Z,12Z,15Z)-Octadecatrienoic acid <=> Phosphatidylcholine. Phosphatidylcholine + H2O <=> 1-Acyl-sn-glycero-3-phosphocholine + (9Z,12Z,15Z)-Octadecatrienoic acid (R07859, EC 3.1.1.4). Catalysed by secretory phospholipase A2: 104565214, PLA2G10 (104567578), PLA2G12B (104567953), PLA2G12A (104576393), 104580484, PLA2G1B (104581140); cytosolic phospholipase A2: PLA2G4E (104570720), 104571877, 104572318, 104572319, 104572320, 104572321, 104574541, 104574542, 104576791, PLA2G4B (104577714); calcium-independent phospholipase A2: PLA2G6 (104576749).
  Phosphatidylcholine <=> Phosphatidate. Phosphatidylcholine + H2O <=> Phosphatidate + Choline (R01310, EC 3.1.4.4). Catalysed by phospholipase D1/2: PLD1 (104568368); phospholipase D3/4: PLD4 (104565920), PLD3 (104572763).
  Phosphatidylcholine <=> Phosphatidylserine. Phosphatidylcholine + L-Serine <=> Phosphatidylserine + Choline (R07377). Catalysed by phosphatidylserine synthase 1: PTDSS1 (104574308).
  Phenylpyruvate <=> 2-Hydroxyphenylacetate. Phenylpyruvate + Oxygen <=> 2-Hydroxyphenylacetate + CO2 (R01372, EC 1.13.11.27). Catalysed by 4-hydroxyphenylpyruvate dioxygenase: HPD.
  Phenylpyruvate <=> 2-Hydroxy-3-phenylpropenoate (R01378, EC 5.3.2.1). Catalysed by phenylpyruvate tautomerase: 104570393, 104570418.
  L-Phenylalanine <=> Phenylpyruvate. L-Phenylalanine + H2O + Oxygen <=> Phenylpyruvate + Ammonia + Hydrogen peroxide (R00689, EC 1.4.3.2). Catalysed by L-amino-acid oxidase: IL4I1.
  Phenylacetic acid <=> Phenylacetaldehyde. Phenylacetaldehyde + NAD+ + H2O <=> Phenylacetic acid + NADH + H+ (R02536, EC 1.2.1.5). Catalysed by aldehyde dehydrogenase (NAD(P)+): 104571934, 104571935, 104571939.
  Phenylacetic acid <=> Phenylacetaldehyde. Phenylacetaldehyde + NADP+ + H2O <=> Phenylacetic acid + NADPH + H+ (R02537, EC 1.2.1.5). Catalysed by aldehyde dehydrogenase (NAD(P)+): 104571934, 104571935, 104571939.
  3-Fumarylpyruvate <=> Fumarate + Pyruvate. 3-Fumarylpyruvate + H2O <=> Fumarate + Pyruvate (R01085, EC 3.7.1.5). Catalysed by acylpyruvate hydrolase: FAHD1 (104579197).
  Gentisate aldehyde <=> 2,5-Dihydroxybenzoate. 2,5-Dihydroxybenzoate + Hydrogen peroxide <=> Gentisate aldehyde + Oxygen + H2O (R02657, EC 1.2.3.1). Catalysed by aldehyde oxidase: 104565871, AOX1.
  L-Phenylalanine <=> Phenethylamine. L-Phenylalanine <=> Phenethylamine + CO2 (R00699, EC 4.1.1.28). Catalysed by aromatic-L-amino-acid/L-tryptophan decarboxylase: DDC.
  L-Phenylalanine <=> L-Tyrosine. Tetrahydrobiopterin + L-Phenylalanine + Oxygen <=> Dihydrobiopterin + L-Tyrosine + H2O (R01795, EC 1.14.16.1). Catalysed by phenylalanine-4-hydroxylase: PAH (104575505).
  L-Tyrosine + 3,4-Dihydroxy-L-phenylalanine <=> Dopaquinone. 3,4-Dihydroxy-L-phenylalanine + L-Tyrosine + Oxygen <=> Dopaquinone + 3,4-Dihydroxy-L-phenylalanine + H2O (R02078, EC 1.14.18.1). Catalysed by tyrosinase: TYR.
  3-(4-Hydroxyphenyl)pyruvate <=> 2-Hydroxy-3-(4-hydroxyphenyl)propenoate (R03342, EC 5.3.2.1). Catalysed by phenylpyruvate tautomerase: 104570393, 104570418.
  4-Hydroxyphenylacetaldehyde <=> 4-Hydroxyphenylacetate. 4-Hydroxyphenylacetaldehyde + NAD+ + H2O <=> 4-Hydroxyphenylacetate + NADH + H+ (R02695, EC 1.2.1.5). Catalysed by aldehyde dehydrogenase (NAD(P)+): 104571934, 104571935, 104571939.
  4-Hydroxyphenylacetaldehyde <=> 4-Hydroxyphenylacetate. 4-Hydroxyphenylacetaldehyde + NADP+ + H2O <=> 4-Hydroxyphenylacetate + NADPH + H+ (R02697, EC 1.2.1.5). Catalysed by aldehyde dehydrogenase (NAD(P)+): 104571934, 104571935, 104571939.
  Mandelonitrile <=> Prunasin. Prunasin + H2O <=> Mandelonitrile + D-Glucose (R02558, EC 3.2.1.21). Catalysed by beta-glucosidase: 104568695.
  Prunasin <=> Amygdalin. Prunasin + D-Glucose <=> Amygdalin + H2O (R02985, EC 3.2.1.21). Catalysed by beta-glucosidase: 104568695.
  Quercetin <=> Isoquercitrin. Isoquercitrin + H2O <=> Quercetin + beta-D-Glucose (R13065, EC 3.2.1.21). Catalysed by beta-glucosidase: 104568695.
  4-Coumaryl alcohol <=> p-Hydroxyphenyl lignin (R04007, EC 1.11.1.7). Catalysed by peroxiredoxin 6: PRDX6 (104573273).
  Coniferyl alcohol <=> Guaiacyl lignin (R02596, EC 1.11.1.7). Catalysed by peroxiredoxin 6: PRDX6.
  Sinapyl alcohol <=> Syringyl lignin (R03919, EC 1.11.1.7). Catalysed by peroxiredoxin 6: PRDX6.
  cis-Aconitate <=> Itaconate. cis-Aconitate <=> Itaconate + CO2 (R02243, EC 4.1.1.6). Catalysed by aconitate decarboxylase: ACOD1 (104570868), 104577580.
  Citrate <=> beta-Citryl-L-glutamate. ATP + Citrate + L-Glutamate <=> ADP + Orthophosphate + beta-Citryl-L-glutamate (R10677, EC 6.3.1.17). Catalysed by beta-citrylglutamate/N-acetylaspartylglutamate synthase: RIMKLB (104580212).
  3-Phospho-D-glyceroyl phosphate <=> 2,3-Bisphospho-D-glycerate (R01662, EC 5.4.2.4). Catalysed by bisphosphoglycerate/phosphoglycerate mutase: BPGM.
  2,3-Bisphospho-D-glycerate <=> 3-Phospho-D-glycerate. 2,3-Bisphospho-D-glycerate + Protein histidine <=> 3-Phospho-D-glycerate + Protein N(tau)-phospho-L-histidine (R01516, EC 5.4.2.11). Catalysed by bisphosphoglycerate/phosphoglycerate mutase: BPGM.
  2,3-Bisphospho-D-glycerate <=> 2-Phospho-D-glycerate. 2,3-Bisphospho-D-glycerate + H2O <=> 2-Phospho-D-glycerate + Orthophosphate (R09532, EC 3.1.3.80). Catalysed by multiple inositol-polyphosphate phosphatase / 2,3-bisphosphoglycerate 3-phosphatase: MINPP1 (104573663).
  D-Ribulose 5-phosphate <=> D-Ribulose. ATP + D-Ribulose <=> ADP + D-Ribulose 5-phosphate (R01526, EC 2.7.1.47). Catalysed by D-ribulokinase: FGGY (104575344).
  GTP <=> GMP. GTP + H2O <=> GMP + Diphosphate (R00426, EC 3.6.1.9). Catalysed by ectonucleotide pyrophosphatase/phosphodiesterase family member 1/3: ENPP3, ENPP1.
  GMP <=> GDP. GDP + H2O <=> GMP + Orthophosphate (R00328, EC 3.6.1.5, 3.6.1.6). Catalysed by apyrase: ENTPD1, ENTPD3, ENTPD8, 104573547, 104573548; ectonucleoside triphosphate diphosphohydrolase 5/6: ENTPD5 (104579807); ectonucleoside triphosphate diphosphohydrolase 4: ENTPD4 (104580100).
  GDP <=> GTP. GTP + H2O <=> GDP + Orthophosphate (R00335, EC 3.6.1.5). Catalysed by apyrase: ENTPD1, ENTPD3, ENTPD8, 104573547, 104573548.
  GDP <=> GTP. GTP + Pyruvate <=> GDP + Phosphoenolpyruvate (R00430, EC 2.7.1.40). Catalysed by pyruvate kinase: PKM.
  GTP <=> 3',5'-Cyclic GMP. GTP <=> 3',5'-Cyclic GMP + Diphosphate (R00434, EC 4.6.1.1, 4.6.1.2). Catalysed by adenylate cyclase 1: ADCY1 (104573631); adenylate cyclase 2: ADCY2 (104573956); adenylate cyclase 3: ADCY3 (104573744); adenylate cyclase 5: ADCY5 (104573965); adenylate cyclase 7: ADCY7 (104566596); adenylate cyclase 8: ADCY8 (104574302); adenylate cyclase 9: ADCY9 (104569769); guanylate cyclase soluble subunit alpha: GUCY1A1 (104570492), GUCY1A2 (104577121); guanylate cyclase soluble subunit beta: GUCY1B1 (104570491), 104572118; heat-stable enterotoxin receptor: GUCY2C (104575927); guanylate cyclase 2F: GUCY2F (104574464); atrial natriuretic peptide receptor 2: 104574262, 104575503.
  3',5'-Cyclic GMP <=> GMP. 3',5'-Cyclic GMP + H2O <=> GMP (R01234, EC 3.1.4.17, 3.1.4.35). Catalysed by cGMP-inhibited 3',5'-cyclic phosphodiesterase B: PDE3B (104578018); dual 3',5'-cyclic-AMP and -GMP phosphodiesterase 11: PDE11A (104581241); calcium/calmodulin-dependent 3',5'-cyclic nucleotide phosphodiesterase: PDE1A (104568797), PDE1C (104569631), PDE1B (104571317); rod cGMP-specific 3',5'-cyclic phosphodiesterase subunit beta: PDE6B (104572788); cone cGMP-specific 3',5'-cyclic phosphodiesterase subunit alpha': PDE6C (104564728); retinal rod rhodopsin-sensitive cGMP 3',5'-cyclic phosphodiesterase subunit delta: PDE6D (104565560); retinal cone rhodopsin-sensitive cGMP 3',5'-cyclic phosphodiesterase subunit gamma: PDE6H (104566140); high affinity cGMP-specific 3',5'-cyclic phosphodiesterase 9: PDE9A (104579704); cGMP-specific 3',5'-cyclic phosphodiesterase: PDE5A (104578382); cGMP-dependent 3',5'-cyclic phosphodiesterase: PDE2A (104567629); cAMP and cAMP-inhibited cGMP 3',5'-cyclic phosphodiesterase 10: PDE10A (104568897); cGMP-inhibited 3',5'-cyclic phosphodiesterase A: PDE3A (104576912).
  Guanine <=> GMP. GMP + Diphosphate <=> Guanine + 5-Phospho-alpha-D-ribose 1-diphosphate (R01229, EC 2.4.2.8). Catalysed by hypoxanthine phosphoribosyltransferase: 104566735, HPRT1 (104577711).
  Xanthine <=> Xanthosine 5'-phosphate. Xanthosine 5'-phosphate + Diphosphate <=> Xanthine + 5-Phospho-alpha-D-ribose 1-diphosphate (R02142, EC 2.4.2.8). Catalysed by hypoxanthine phosphoribosyltransferase: 104566735, HPRT1.
  Xanthosine 5'-phosphate <=> Xanthosine. Xanthosine 5'-phosphate + H2O <=> Xanthosine + Orthophosphate (R02719, EC 3.1.3.5). Catalysed by 5'-nucleotidase: NT5C1B, NT5C, 104570703, NT5C2, NT5C1A, NT5M; 5'-nucleotidase: NT5E.
  Xanthosine <=> Xanthine. Xanthosine + Orthophosphate <=> Xanthine + alpha-D-Ribose 1-phosphate (R02297, EC 2.4.2.1). Catalysed by purine-nucleoside phosphorylase: PNP.

This pathway is Metabolic pathways - Tinamus guttatus (white-throated tinamou).
KEGG pathway tgt01100
